Exchange and demand reactions in Lactobacillus fermentum ATCC 14931
Subsystem of AGORA2 Lactobacillus fermentum ATCC 14931, a genome-scale metabolic model of Lactobacillus fermentum ATCC 14931, version 2.01. It holds 1 reaction.

Boundary reactions, extracellular, both ways: 2-Succinyl-6-hydroxy-2,4-cyclohexadiene-1-carboxylate.